One subsystem of SRR9220252.asm1 (Gibbons-Lab/2021_microbiome_course_data), a genome-scale metabolic model of an organism or community that the file does not name: 159 reactions and 106 genes (part 1 of 2).
The model file names no subsystems; reactions are grouped by the subsystem or pathway that their identifiers have in BiGG, VMH, KEGG or MetaCyc, so a group may be only a fragment of its pathway.

1. 2 Phosphoglycolate transport inout via proton symport
   2-Phosphoglycolate [extracellular space] + H+ [extracellular space] ⇌ 2-Phosphoglycolate [cytosol] + H+ [cytosol]
   MetaNetX MNXR94822

2. 3 methylbutanoic acid transport H symport
   3 methylbutanoic acid [cytosol] + H+ [cytosol] ⇌ 3 methylbutanoic acid [extracellular space] + H+ [extracellular space]

3. Trans-4-Hydroxy-L-proline transport (transport mechanism unknown - evidence from biolog data)
   Trans 4 Hydroxy L proline [extracellular space] ⇌ Trans 4 Hydroxy L proline [cytosol]

4. Acetoacetate transport (transport mechanism unknown - evidence from biolog data)
   Acetoacetate [extracellular space] ⇌ Acetoacetate [cytosol]

5. N-Acetyl-D-glucosamine transport via PEP:Pyr PTS
   N-Acetyl-D-glucosamine [extracellular space] + Phosphoenolpyruvate [cytosol] → N-Acetyl-D-glucosamine 6-phosphate [cytosol] + Pyruvate [cytosol]
   Genes: k141_14_31 or k141_48_8 or (k141_14_31 and k141_48_8)
   MetaNetX MNXR95253

6. Galactose transport via PTS
   D-Galactose [extracellular space] + Phosphoenolpyruvate [cytosol] ⇌ D-Galactose 6-phosphate [cytosol] + Pyruvate [cytosol]
   Genes: k141_48_8

7. L-alanine transport via ABC system
   L-Alanine [extracellular space] + ATP [cytosol] + H2O [cytosol] → ADP [cytosol] + L-Alanine [cytosol] + H+ [cytosol] + Phosphate [cytosol]
   Genes: k141_10_37 or k141_20_17 or k141_53_3 or k141_73_5 or (k141_26_21 and k141_26_22 and k141_26_23 and k141_26_24)
   MetaNetX MNXR95703

8. ARBT6Pt
   Arbutin 6-phosphate [extracellular space] ⇌ Arbutin 6-phosphate [cytosol]

9. Arbutin transport via PEPPyr PTS
   Arbutin [extracellular space] + Phosphoenolpyruvate [cytosol] → Arbutin 6-phosphate [cytosol] + Pyruvate [cytosol]
   Genes: k141_48_8 or (k141_14_31 and k141_48_8)
   Rhea 34943, 34944; MetaNetX MNXR95932

10. L-arabinose transport via ABC system, EC 3.6.3.17
   L-Arabinose [extracellular space] + ATP [cytosol] + H2O [cytosol] → ADP [cytosol] + L-Arabinose [cytosol] + H+ [cytosol] + Phosphate [cytosol]
   Genes: k141_63_47 or (k141_37_10 and k141_59_29 and k141_74_171)
   MetaNetX MNXR95935

11. L-arabinose transport via proton symport
   L-Arabinose [extracellular space] + H+ [extracellular space] → L-Arabinose [cytosol] + H+ [cytosol]
   Genes: k141_14_30 or k141_37_11
   MetaNetX MNXR95936

12. L-ascorbate transport via PEP:Pyr PTS
   L-Ascorbate [extracellular space] + Phosphoenolpyruvate [cytosol] → L-ascorbate-6-phosphate [cytosol] + Pyruvate [cytosol]
   Genes: k141_48_8

13. Arsenite transport via diffusion (extracellular to cytoplasm)
   Arsenite [cytosol] ⇌ Arsenite [extracellular space]

14. L-aspartate transport via ABC system, EC 3.6.3.21
   L-Aspartate [extracellular space] + ATP [cytosol] + H2O [cytosol] → ADP [cytosol] + L-Aspartate [cytosol] + H+ [cytosol] + Phosphate [cytosol]
   Genes: k141_10_37 or k141_20_17 or k141_53_3 or k141_73_5 or (k141_10_37 and k141_20_17)
   Rhea 29039, 29040; MetaNetX MNXR96103

15. Beta Alanine transport in via proton symport
   Beta-Alanine [extracellular space] + H+ [extracellular space] → Beta-Alanine [cytosol] + H+ [cytosol]
   Genes: k141_78_14
   Rhea 29459, 29460; MetaNetX MNXR96212

16. Biotin ABC transporter
   ATP [cytosol] + Biotin [extracellular space] + H2O [cytosol] → ADP [cytosol] + Biotin [cytosol] + H+ [cytosol] + Phosphate [cytosol]
   Genes: k141_10_2

17. Calcium efflux  via ABC system, EC 3.6.3.8
   ATP [cytosol] + Calcium [cytosol] + H2O [cytosol] → ADP [cytosol] + Calcium [extracellular space] + H+ [cytosol] + Phosphate [cytosol]
   Genes: k141_32_38
   Rhea 18105, 18106; MetaNetX MNXR96435

18. Cadmium transport out via ABC system, EC 3.6.3.3, 3.6.3.46
   ATP [cytosol] + Cadmium [cytosol] + H2O [cytosol] → ADP [cytosol] + Cadmium [extracellular space] + H+ [cytosol] + Phosphate [cytosol]
   Genes: k141_68_16
   Rhea 12132, 12133; MetaNetX MNXR96495

19. Cellobiose transport via ATP transporter
   ATP [cytosol] + Cellobiose [extracellular space] + H2O [cytosol] → ADP [cytosol] + Cellobiose [cytosol] + H+ [cytosol] + Phosphate [cytosol]
   Genes: k141_15_71 and k141_51_26 and k141_53_19
   MetaNetX MNXR96587

20. Choline transport via ABC system
   ATP [cytosol] + Choline [extracellular space] + H2O [cytosol] → ADP [cytosol] + Choline [cytosol] + H+ [cytosol] + Phosphate [cytosol]
   Genes: k141_38_1 or (k141_38_59 and k141_3_15 and k141_3_27)
   Rhea 38715, 38716; MetaNetX MNXR96691

21. COAt
   CoA [extracellular space] ⇌ CoA [cytosol]
   MetaNetX MNXR96815

22. Cytosine transport in via proton symport
   Cytosine [extracellular space] + H+ [extracellular space] → Cytosine [cytosol] + H+ [cytosol]
   Rhea 29935, 29936; MetaNetX MNXR96929

23. L-cysteine transport via ABC system, EC 3.6.3.21
   ATP [cytosol] + L-Cysteine [extracellular space] + H2O [cytosol] → ADP [cytosol] + L-Cysteine [cytosol] + H+ [cytosol] + Phosphate [cytosol]
   Genes: k141_10_37 or k141_20_17 or k141_53_3 or k141_73_5 or (k141_10_37 and k141_10_39)
   Rhea 29783, 29784; MetaNetX MNXR97025

24. D-alanine transport via proton symport
   D-Alanine [extracellular space] + H+ [extracellular space] → D-Alanine [cytosol] + H+ [cytosol]
   Genes: k141_42_17 or k141_42_21
   Rhea 28903, 28904; MetaNetX MNXR97135

25. Dextrin transport in via proton symport
   Dextrin [extracellular space] + H+ [extracellular space] → Dextrin [cytosol] + H+ [cytosol]
   MetaNetX MNXR97260

26. Dipeptide transport via ABC system  ala asp
   Ala L asp L [extracellular space] + ATP [cytosol] + H2O [cytosol] → ADP [cytosol] + Ala L asp L [cytosol] + H+ [cytosol] + Phosphate [cytosol]
   Genes: k141_15_73 and k141_28_2 and k141_28_39
   Rhea 37263, 37264; MetaNetX MNXR97467

27. Dipeptide transport via ABC system  gly glu
   ATP [cytosol] + Gly glu L [extracellular space] + H2O [cytosol] → ADP [cytosol] + Gly glu L [cytosol] + H+ [cytosol] + Phosphate [cytosol]
   Genes: k141_15_73 and k141_28_2 and k141_28_39
   MetaNetX MNXR97468

28. Dipeptide transport via ABC system  met ala
   ATP [cytosol] + H2O [cytosol] + Met L ala L C8H16N2O3S [extracellular space] → ADP [cytosol] + H+ [cytosol] + Met L ala L C8H16N2O3S [cytosol] + Phosphate [cytosol]
   Genes: k141_15_73 and k141_28_2 and k141_28_39
   MetaNetX MNXR97470

29. Dipeptide transport via ABC system  gly asp
   ATP [cytosol] + Gly asp L [extracellular space] + H2O [cytosol] → ADP [cytosol] + Gly asp L [cytosol] + H+ [cytosol] + Phosphate [cytosol]
   Genes: k141_15_73 and k141_28_2 and k141_28_39
   MetaNetX MNXR142734

30. Dipeptide transport via ABC system  gly pro L
   ATP [cytosol] + Gly pro L C7H12N2O3 [extracellular space] + H2O [cytosol] → ADP [cytosol] + Gly pro L C7H12N2O3 [cytosol] + H+ [cytosol] + Phosphate [cytosol]
   Genes: k141_15_73 and k141_28_2 and k141_28_39
   MetaNetX MNXR97472

31. Dipeptide transport via ABC system  cgly
   ATP [cytosol] + Cys Gly [extracellular space] + H2O [cytosol] → ADP [cytosol] + Cys Gly [cytosol] + H+ [cytosol] + Phosphate [cytosol]
   Genes: k141_15_73 and k141_28_2 and k141_28_39
   MetaNetX MNXR96656

32. Dipeptide transport via ABC system  ala glu
   Ala L glu L [extracellular space] + ATP [cytosol] + H2O [cytosol] → ADP [cytosol] + Ala L glu L [cytosol] + H+ [cytosol] + Phosphate [cytosol]
   Genes: k141_15_73 and k141_28_2 and k141_28_39
   MetaNetX MNXR97474

33. Dipeptide transport via ABC system  gly asn
   ATP [cytosol] + Gly asn L [extracellular space] + H2O [cytosol] → ADP [cytosol] + Gly asn L [cytosol] + H+ [cytosol] + Phosphate [cytosol]
   Genes: k141_15_73 and k141_28_2 and k141_28_39
   MetaNetX MNXR97479

34. 5-Deoxy-D-ribose transport by diffusion
   5'-deoxyribose [cytosol] → 5'-deoxyribose [extracellular space]

35. D-serine transport via proton symport
   H+ [extracellular space] + D-Serine [extracellular space] → H+ [cytosol] + D-Serine [cytosol]
   Genes: k141_42_17 or k141_42_21
   MetaNetX MNXR97798

36. 1-deoxy-d-xyluose transport
   1-deoxy-D-xylulose [extracellular space] ⇌ 1-deoxy-D-xylulose [periplasm]
   Rhea 28446, 28447; MetaNetX MNXR97833

37. Iron (II) transport via ABC system
   ATP [cytosol] + Fe2+ [extracellular space] + H2O [cytosol] → ADP [cytosol] + Fe2+ [cytosol] + H+ [cytosol] + Phosphate [cytosol]
   Genes: k141_41_3 or k141_51_15 or k141_60_9
   MetaNetX MNXR99504

38. Iron (III) transport via ABC system, EC 3.6.3.30
   ATP [cytosol] + Iron (Fe3+) [extracellular space] + H2O [cytosol] → ADP [cytosol] + Iron (Fe3+) [cytosol] + H+ [cytosol] + Phosphate [cytosol]
   Genes: k141_14_76 or k141_41_3 or k141_53_15 or k141_60_9 or k141_6_33 or k141_74_45
   Rhea 12332, 12333; MetaNetX MNXR99525

39. Ferric iron uptake, plasma membrane
   Iron (Fe3+) [extracellular space] ⇌ Iron (Fe3+) [cytosol]
   Genes: k141_59_76
   Rhea 34971, 34972; MetaNetX MNXR99522

40. Iron  III  dicitrate transport via ABC system
   ATP [cytosol] + 2 Citrate [extracellular space] + Iron (Fe3+) [extracellular space] + H2O [cytosol] → ADP [cytosol] + 2 Citrate [cytosol] + Iron (Fe3+) [cytosol] + H+ [cytosol] + Phosphate [cytosol]
   Genes: k141_26_60 or k141_41_3
   MetaNetX MNXR99538

41. D-fructose transport via PEP:Pyr PTS
   D-Fructose [extracellular space] + Phosphoenolpyruvate [cytosol] → D-Fructose 1-phosphate [cytosol] + Pyruvate [cytosol]
   Genes: k141_48_8
   MetaNetX MNXR99661

42. D-fructose transport in via proton symport (periplasm)
   D-Fructose [periplasm] + H+ [periplasm] → D-Fructose [cytosol] + H+ [cytosol]
   Genes: k141_14_30
   MetaNetX MNXR99664

43. Galactitol transport via PEP:Pyr PTS
   Galactitol [extracellular space] + Phosphoenolpyruvate [cytosol] → Galactitol 1-phosphate [cytosol] + Pyruvate [cytosol]
   Genes: k141_48_8
   MetaNetX MNXR100018

44. D-galactose transport via ABC system, EC 3.6.3.17
   ATP [cytosol] + D-Galactose [extracellular space] + H2O [cytosol] → ADP [cytosol] + D-Galactose [cytosol] + H+ [cytosol] + Phosphate [cytosol]
   Genes: k141_14_38 or k141_20_4
   MetaNetX MNXR100023

45. D galactose transport in via proton symport
   D-Galactose [extracellular space] + H+ [extracellular space] → D-Galactose [cytosol] + H+ [cytosol]
   Genes: k141_14_30 or k141_30_2
   Rhea 29019, 29020; MetaNetX MNXR100026

46. D-glucosamine transport via PEP:Pyr PTS
   D-Glucosamine [extracellular space] + Phosphoenolpyruvate [cytosol] → D-Glucosamine 6-phosphate [cytosol] + Pyruvate [cytosol]
   Genes: k141_14_31 or k141_48_8
   MetaNetX MNXR100034

47. D-glucose transport via ABC system, EC 3.6.3.17
   ATP [cytosol] + D-Glucose [extracellular space] + H2O [cytosol] → ADP [cytosol] + D-Glucose [cytosol] + H+ [cytosol] + Phosphate [cytosol]
   Genes: k141_14_38 or (k141_59_106 and k141_63_50) or (k141_59_106 and k141_70_1) or (k141_26_40 and k141_37_10 and k141_70_1 and k141_70_29)
   MetaNetX MNXR100236

48. D-glucose transport via PEP:Pyr PTS
   D-Glucose [extracellular space] + Phosphoenolpyruvate [cytosol] → D-Glucose 6-phosphate [cytosol] + Pyruvate [cytosol]
   Genes: k141_14_31 or k141_48_8 or (k141_14_31 and k141_48_8)
   MetaNetX MNXR100237

49. L-glutamine transport via ABC system, EC 3.6.3.21
   ATP [cytosol] + L-Glutamine [extracellular space] + H2O [cytosol] → ADP [cytosol] + L-Glutamine [cytosol] + H+ [cytosol] + Phosphate [cytosol]
   Genes: k141_10_37 or k141_20_17 or k141_53_3 or k141_73_5 or k141_74_142 or (k141_10_38 and k141_73_5) or (k141_20_16 and k141_74_142) or (k141_20_17 and k141_73_6) or (k141_10_37 and k141_10_38 and k141_10_39 and k141_10_40) or (k141_10_37 and k141_20_15 and k141_20_16 and k141_20_17)
   Rhea 29895, 29896; MetaNetX MNXR100258

50. Glucan transport via ATP transporter
   ATP [cytosol] + Beta-1,3/1,4-glucan (Barley, n=6, Glc beta1->3,4 Glc) [extracellular space] + H2O [cytosol] → ADP [cytosol] + Beta-1,3/1,4-glucan (Barley, n=6, Glc beta1->3,4 Glc) [cytosol] + H+ [cytosol] + Phosphate [cytosol]
   MetaNetX MNXR100279

51. Glucan transport via ATP transporter
   ATP [cytosol] + Beta-1,3/1,4-glucan (Barley, n=4, Glc beta1->3,4 Glc) [extracellular space] + H2O [cytosol] → ADP [cytosol] + Beta-1,3/1,4-glucan (Barley, n=4, Glc beta1->3,4 Glc) [cytosol] + H+ [cytosol] + Phosphate [cytosol]
   MetaNetX MNXR100280

52. L-glutamate transport via ABC system, EC 3.6.3.21
   ATP [cytosol] + L-Glutamate [extracellular space] + H2O [cytosol] → ADP [cytosol] + L-Glutamate [cytosol] + H+ [cytosol] + Phosphate [cytosol]
   Genes: k141_10_37 or k141_20_17 or k141_53_3 or k141_73_5 or (k141_10_37 and k141_20_17) or (k141_20_17 and k141_73_6)
   Rhea 29035, 29036; MetaNetX MNXR100299

53. Glycine betaine transport via ABC system
   ATP [cytosol] + Glycine betaine [extracellular space] + H2O [cytosol] → ADP [cytosol] + Glycine betaine [cytosol] + H+ [cytosol] + Phosphate [cytosol]
   Genes: k141_38_1 or k141_57_13 or (k141_38_59 and k141_3_15 and k141_3_27)
   Rhea 32783, 32784; MetaNetX MNXR100314

54. Sn-Glycerol 3-phosphate transport via ABC system, EC 3.6.3.20
   ATP [cytosol] + Glycerol 3-phosphate [extracellular space] + H2O [cytosol] → ADP [cytosol] + Glycerol 3-phosphate [cytosol] + H+ [cytosol] + Phosphate [cytosol]
   Genes: (k141_37_10 and k141_42_8) or (k141_14_38 and k141_26_40 and k141_70_1)
   Rhea 21668, 21669; MetaNetX MNXR100320

55. Glycine transport via ABC system
   ATP [cytosol] + Glycine [periplasm] + H2O [cytosol] → ADP [cytosol] + Glycine [cytosol] + H+ [cytosol] + Phosphate [cytosol]
   Genes: (k141_10_38 and k141_20_15 and k141_20_17) or (k141_26_21 and k141_26_22 and k141_26_23 and k141_26_24)
   MetaNetX MNXR100367

56. Glutathione transport
   ATP [cytosol] + Reduced glutathione [extracellular space] + H2O [cytosol] → ADP [cytosol] + Reduced glutathione [cytosol] + H+ [cytosol] + Phosphate [cytosol]
   Genes: k141_28_39 or (k141_10_37 and k141_10_39) or (k141_10_37 and k141_20_17) or (k141_15_72 and k141_28_39) or (k141_15_73 and k141_28_39) or (k141_15_72 and k141_15_73 and k141_28_39) or (k141_28_39 and k141_74_166 and k141_74_167)

57. H2s transport (diffusion)
   Hydrogen sulfide [cytosol] ⇌ Hydrogen sulfide [extracellular space]
   Genes: none (spontaneous)
   MetaNetX MNXR100494

58. Hexanesulfonate transport via ABC system
   ATP [cytosol] + H2O [cytosol] + Hexanesulfonate [extracellular space] → ADP [cytosol] + H+ [cytosol] + Hexanesulfonate [cytosol] + Phosphate [cytosol]
   Genes: k141_63_9
   MetaNetX MNXR100620

59. L-histidine transport via ABC system, EC 3.6.3.21
   ATP [cytosol] + H2O [cytosol] + L-Histidine [extracellular space] → ADP [cytosol] + H+ [cytosol] + L-Histidine [cytosol] + Phosphate [cytosol]
   Genes: k141_10_37 or k141_20_17 or k141_53_3 or k141_73_5
   Rhea 29891, 29892; MetaNetX MNXR100644

60. L histidine reversible transport via proton symport
   H+ [extracellular space] + L-Histidine [extracellular space] → H+ [cytosol] + L-Histidine [cytosol]
   Genes: k141_78_14
   Rhea 37047, 37048; MetaNetX MNXR100645

61. Hydroxymethl pyrimidine phosphate ABC transport
   4-Amino-5-hydroxymethyl-2-methylpyrimidine [extracellular space] + ATP [cytosol] + H2O [cytosol] → 4-Amino-5-hydroxymethyl-2-methylpyrimidine [cytosol] + ADP [cytosol] + H+ [cytosol] + Phosphate [cytosol]
   Genes: k141_74_77

62. L-isoleucine transport via ABC system
   ATP [cytosol] + H2O [cytosol] + L-Isoleucine [extracellular space] → ADP [cytosol] + H+ [cytosol] + L-Isoleucine [cytosol] + Phosphate [cytosol]
   Genes: k141_10_37 or k141_20_17 or k141_53_3 or k141_73_5 or (k141_26_21 and k141_26_22 and k141_26_23 and k141_26_24)
   Rhea 29819, 29820; MetaNetX MNXR100821

63. L isoleucine reversible transport via proton symport
   H+ [extracellular space] + L-Isoleucine [extracellular space] → H+ [cytosol] + L-Isoleucine [cytosol]
   Genes: k141_14_67 or k141_22_45 or (k141_14_66 and k141_14_67)
   MetaNetX MNXR100822

64. Myo-Inositol transport (transport mechanism unknown - evidence from biolog data)
   Myo-Inositol [extracellular space] ⇌ Myo-Inositol [cytosol]

65. Inositol transport in via ABC transport
   ATP [cytosol] + H2O [cytosol] + Myo-Inositol [extracellular space] → ADP [cytosol] + H+ [cytosol] + Myo-Inositol [cytosol] + Phosphate [cytosol]
   Genes: k141_70_1
   MetaNetX MNXR100846

66. Inositol transport in via proton symport
   H+ [extracellular space] + Myo-Inositol [extracellular space] → H+ [cytosol] + Myo-Inositol [cytosol]
   Genes: k141_14_30 or k141_28_9
   MetaNetX MNXR100841

67. Lactose transport via ABC system (import)
   ATP [cytosol] + H2O [cytosol] + Lactose [extracellular space] → ADP [cytosol] + H+ [cytosol] + Lactose [cytosol] + Phosphate [cytosol]
   Genes: (k141_59_106 and k141_63_50) or (k141_68_2 and k141_74_177)
   MetaNetX MNXR101024

68. Cysteate transport via ABC system
   L-Cysteate [extracellular space] + ATP [cytosol] + H2O [cytosol] → L-Cysteate [cytosol] + ADP [cytosol] + H+ [cytosol] + Phosphate [cytosol]
   Genes: k141_63_9
   MetaNetX MNXR101033

69. L-leucine transport via ABC system
   ATP [cytosol] + H2O [cytosol] + L-Leucine [extracellular space] → ADP [cytosol] + H+ [cytosol] + L-Leucine [cytosol] + Phosphate [cytosol]
   Genes: k141_10_37 or k141_20_17 or k141_53_3 or k141_73_5 or (k141_26_21 and k141_26_22 and k141_26_23 and k141_26_24)
   Rhea 29807, 29808; MetaNetX MNXR101054

70. L-leucine transport in via sodium symport
   L-Leucine [periplasm] + Sodium [periplasm] ⇌ L-Leucine [cytosol] + Sodium [cytosol]
   Genes: k141_22_45
   Rhea 29263, 29264; MetaNetX MNXR101056

71. L leucine reversible transport via proton symport
   H+ [extracellular space] + L-Leucine [extracellular space] → H+ [cytosol] + L-Leucine [cytosol]
   Genes: k141_14_67 or k141_22_45 or k141_74_156 or (k141_14_66 and k141_14_67)
   MetaNetX MNXR101055

72. Lipoate transport via proton symport
   H+ [extracellular space] + Lipoate [extracellular space] → H+ [cytosol] + Lipoate [cytosol]
   Genes: k141_73_49

73. Laminoribiose transport via ABC-transporter
   ATP [cytosol] + H2O [cytosol] + Laminaribiose [extracellular space] → ADP [cytosol] + H+ [cytosol] + Laminaribiose [cytosol] + Phosphate [cytosol]
   Genes: k141_14_38
   MetaNetX MNXR101099

74. MALTHPabc
   ATP [cytosol] + H2O [cytosol] + Maltoheptaose [extracellular space] → ADP [cytosol] + H+ [cytosol] + Maltoheptaose [cytosol] + Phosphate [cytosol]
   Genes: k141_59_106 and k141_70_1
   MetaNetX MNXR101352

75. Maltohexaose transport via ABC system
   ATP [cytosol] + H2O [cytosol] + Maltohexaose [extracellular space] → ADP [cytosol] + H+ [cytosol] + Maltohexaose [cytosol] + Phosphate [cytosol]
   Genes: k141_32_56 and k141_70_1 and k141_74_171
   MetaNetX MNXR101353

76. Maltotriose transport via ABC system, EC 3.6.3
   ATP [cytosol] + H2O [cytosol] + Maltotriose [extracellular space] → ADP [cytosol] + H+ [cytosol] + Maltotriose [cytosol] + Phosphate [cytosol]
   Genes: k141_14_38 or (k141_32_56 and k141_70_1 and k141_74_171)
   MetaNetX MNXR101358

77. Maltose transport via ABC system, EC 3.6.3.19
   ATP [cytosol] + H2O [cytosol] + Maltose [extracellular space] → ADP [cytosol] + H+ [cytosol] + Maltose [cytosol] + Phosphate [cytosol]
   Genes: k141_14_38 or k141_70_1 or (k141_14_38 and k141_26_40) or (k141_26_40 and k141_32_49) or (k141_32_56 and k141_74_171) or (k141_37_11 and k141_59_107) or (k141_59_106 and k141_59_107) or (k141_59_106 and k141_63_50) or (k141_59_106 and k141_70_1) or (k141_26_40 and k141_37_10 and k141_70_1 and k141_70_29)
   Rhea 22132, 22133; MetaNetX MNXR101362

78. Maltose transport via PEP:Pyr PTS
   Maltose [extracellular space] + Phosphoenolpyruvate [cytosol] → Maltose 6'-phosphate [cytosol] + Pyruvate [cytosol]
   Genes: k141_14_31 or k141_48_8
   MetaNetX MNXR101363

79. D-Malate transport (transport mechanism unknown - evidence from biolog data)
   D-Malate [extracellular space] ⇌ D-Malate [cytosol]

80. Mannobiose transport via ABC transporter
   ATP [cytosol] + H2O [cytosol] + Mannobiose (beta-1,4) [extracellular space] → ADP [cytosol] + H+ [cytosol] + Mannobiose (beta-1,4) [cytosol] + Phosphate [cytosol]
   Genes: k141_15_71 and k141_51_26 and k141_53_19
   MetaNetX MNXR101393

Subsystem: Transport